testcomputeFluxSplitsData (opencobra/cobratoolbox): Keratan sulfate degradation
Organism: Homo sapiens
45 reactions and 10 genes.

1. Alpha-Fucosidase, Lysosomal, EC 3.2.1.51
   H2O + Keratan Sulfate I → L-Fucose + Keratan Sulfate I, Degradation Product 1  (lysosome)
   Genes: FUCA1
   Evidence: PMID 11870229, 1769200, 2803312, 2983333

2. Glycosylasparaginase, Lysosomal, EC 3.5.1.26
   H2O + Keratan Sulfate I, Degradation Product 1 → Protein Asparagine + Keratan Sulfate I, Degradation Product 2  (lysosome)
   Genes: AGA
   Evidence: PMID 1703489, 2401370, 8002961

3. Endo-Beta-N-Acetylglucosaminidase, Lysosomal, EC 3.2.1.96
   H2O + Keratan Sulfate I, Degradation Product 2 → N-Acetyl-D-Glucosamine + Keratan Sulfate I, Degradation Product 3  (lysosome)

4. Sialidase, Lysosomal, EC 3.2.1.18
   H2O + Keratan Sulfate I, Degradation Product 3 → N-Acetylneuraminate + Keratan Sulfate I, Degradation Product 4  (lysosome)
   Genes: CTSA and GLB1 and GALNS and NEU1
   Evidence: PMID 11550799, 1755850, 1794986, 1953646, 2111707, 3143362, 39554, 7213753, 7575473, 8985184, 9020182, 9054950

5. Galactose-6-Sulfate Sulfatase, Lysosomal, EC 3.1.6.4
   H2O + Keratan Sulfate I, Degradation Product 4 ⇌ H+ + Sulfate + Keratan Sulfate I, Degradation Product 5  (lysosome)
   Genes: CTSA and GLB1 and GALNS and NEU1
   Evidence: PMID 11550799, 1755850, 1794986, 1953646, 2111707, 3143362, 39554, 7213753, 7575473, 8985184, 9020182, 9054950

6. Beta-Galactosidase, Lysosomal, EC 3.2.1.23
   2 H2O + Keratan Sulfate I, Degradation Product 5 → 2 D-Galactose + Keratan Sulfate I, Degradation Product 6  (lysosome)
   Genes: (CTSA and GLB1 and GALNS and NEU1) or (CTSA and GLB1)
   Evidence: PMID 11550799, 1755850, 1794986, 1953646, 2111707, 3143362, 39554, 7213753, 7575473, 8985184, 9020182, 9054950

7. N-Acetylglucosamine-6-Sulfatase, Lysosomal, EC 3.1.6.14
   H2O + Keratan Sulfate I, Degradation Product 6 ⇌ H+ + Sulfate + Keratan Sulfate I, Degradation Product 7  (lysosome)
   Genes: GNS
   Evidence: PMID 3196333, 3689314, 3689315

8. Beta-N-Acetylhexosaminidase, Lysosomal, EC 3.2.1.52
   2 H2O + Keratan Sulfate I, Degradation Product 7 → 2 N-Acetyl-D-Glucosamine + Keratan Sulfate I, Degradation Product 8  (lysosome)
   Genes: HEXA or HEXB or (HEXA and HEXB)
   Evidence: PMID 10336991, 11707436, 12706724, 8993162

9. Beta-Galactosidase, Lysosomal, EC 3.2.1.23
   H2O + Keratan Sulfate I, Degradation Product 8 → D-Galactose + Keratan Sulfate I, Degradation Product 9  (lysosome)
   Genes: (CTSA and GLB1 and GALNS and NEU1) or (CTSA and GLB1)
   Evidence: PMID 11550799, 1755850, 1794986, 1953646, 2111707, 3143362, 39554, 7213753, 7575473, 8985184, 9020182, 9054950

10. N-Acetylglucosamine-6-Sulfatase, Lysosomal, EC 3.1.6.14
   H2O + Keratan Sulfate I, Degradation Product 9 ⇌ H+ + Sulfate + Keratan Sulfate I, Degradation Product 10  (lysosome)
   Genes: GNS
   Evidence: PMID 3196333, 3689314, 3689315

11. Beta-N-Acetylhexosaminidase, Lysosomal, EC 3.2.1.52
   H2O + Keratan Sulfate I, Degradation Product 10 → N-Acetyl-D-Glucosamine + Keratan Sulfate I, Degradation Product 11  (lysosome)
   Genes: HEXA or (HEXA and HEXB)
   Evidence: PMID 10336991, 11707436, 12706724, 8993162

12. Beta-Galactosidase, Lysosomal, EC 3.2.1.23
   H2O + Keratan Sulfate I, Degradation Product 11 → D-Galactose + Keratan Sulfate I, Degradation Product 12  (lysosome)
   Genes: (CTSA and GLB1 and GALNS and NEU1) or (CTSA and GLB1)
   Evidence: PMID 11550799, 1755850, 1794986, 1953646, 2111707, 3143362, 39554, 7213753, 7575473, 8985184, 9020182, 9054950

13. N-Acetylglucosamine-6-Sulfatase, Lysosomal, EC 3.1.6.14
   H2O + Keratan Sulfate I, Degradation Product 12 ⇌ H+ + Sulfate + Keratan Sulfate I, Degradation Product 13  (lysosome)
   Genes: GNS
   Evidence: PMID 3196333, 3689314, 3689315

14. Beta-N-Acetylhexosaminidase, Lysosomal, EC 3.2.1.52
   H2O + Keratan Sulfate I, Degradation Product 13 → N-Acetyl-D-Glucosamine + Keratan Sulfate I, Degradation Product 14  (lysosome)
   Genes: HEXA or HEXB or (HEXA and HEXB)
   Evidence: PMID 10336991, 11707436, 12706724, 8993162

15. Beta-Galactosidase, Lysosomal, EC 3.2.1.23
   H2O + Keratan Sulfate I, Degradation Product 14 → D-Galactose + Keratan Sulfate I, Degradation Product 15  (lysosome)
   Genes: (CTSA and GLB1 and GALNS and NEU1) or (CTSA and GLB1)
   Evidence: PMID 11550799, 1755850, 1794986, 1953646, 2111707, 3143362, 39554, 7213753, 7575473, 8985184, 9020182, 9054950

16. N-Acetylglucosamine-6-Sulfatase, Lysosomal, EC 3.1.6.14
   H2O + Keratan Sulfate I, Degradation Product 15 ⇌ H+ + Sulfate + Keratan Sulfate I, Degradation Product 16  (lysosome)
   Genes: GNS
   Evidence: PMID 3196333, 3689314, 3689315

17. Beta-N-Acetylhexosaminidase, Lysosomal, EC 3.2.1.52
   H2O + Keratan Sulfate I, Degradation Product 16 → N-Acetyl-D-Glucosamine + Keratan Sulfate I, Degradation Product 17  (lysosome)
   Genes: HEXA or HEXB or (HEXA and HEXB)
   Evidence: PMID 10336991, 11707436, 12706724, 8993162

18. Beta-Galactosidase, Lysosomal, EC 3.2.1.23
   H2O + Keratan Sulfate I, Degradation Product 17 → D-Galactose + Keratan Sulfate I, Degradation Product 18  (lysosome)
   Genes: (CTSA and GLB1 and GALNS and NEU1) or (CTSA and GLB1)
   Evidence: PMID 11550799, 1755850, 1794986, 1953646, 2111707, 3143362, 39554, 7213753, 7575473, 8985184, 9020182, 9054950

19. N-Acetylglucosamine-6-Sulfatase, Lysosomal, EC 3.1.6.14
   H2O + Keratan Sulfate I, Degradation Product 18 ⇌ H+ + Sulfate + Keratan Sulfate I, Degradation Product 19  (lysosome)
   Genes: GNS
   Evidence: PMID 3196333, 3689314, 3689315

20. Beta-N-Acetylhexosaminidase, Lysosomal, EC 3.2.1.52
   H2O + Keratan Sulfate I, Degradation Product 19 → N-Acetyl-D-Glucosamine + Keratan Sulfate I, Degradation Product 20  (lysosome)
   Genes: (HEXA and HEXB) or HEXA or HEXB
   Evidence: PMID 10336991, 11707436, 12706724, 8993162

21. Beta-Galactosidase, Lysosomal, EC 3.2.1.23
   H2O + Keratan Sulfate I, Degradation Product 20 → D-Galactose + Keratan Sulfate I, Degradation Product 21  (lysosome)
   Genes: (CTSA and GLB1 and GALNS and NEU1) or (CTSA and GLB1)
   Evidence: PMID 11550799, 1755850, 1794986, 1953646, 2111707, 3143362, 39554, 7213753, 7575473, 8985184, 9020182, 9054950

22. N-Acetylglucosamine-6-Sulfatase, Lysosomal, EC 3.1.6.14
   H2O + Keratan Sulfate I, Degradation Product 21 ⇌ H+ + Sulfate + Keratan Sulfate I, Degradation Product 22  (lysosome)
   Genes: GNS
   Evidence: PMID 3196333, 3689314, 3689315

23. Beta-N-Acetylhexosaminidase, Lysosomal, EC 3.2.1.52
   H2O + Keratan Sulfate I, Degradation Product 22 → N-Acetyl-D-Glucosamine + Keratan Sulfate I, Degradation Product 23  (lysosome)
   Genes: (HEXA and HEXB) or HEXA or HEXB
   Evidence: PMID 10336991, 11707436, 12706724, 8993162

24. Beta-Galactosidase, Lysosomal, EC 3.2.1.23
   H2O + Keratan Sulfate I, Degradation Product 23 → D-Galactose + Keratan Sulfate I, Degradation Product 24  (lysosome)
   Genes: (CTSA and GLB1 and GALNS and NEU1) or (CTSA and GLB1)
   Evidence: PMID 11550799, 1755850, 1794986, 1953646, 2111707, 3143362, 39554, 7213753, 7575473, 8985184, 9020182, 9054950

25. N-Acetylglucosamine-6-Sulfatase, Lysosomal, EC 3.1.6.14
   H2O + Keratan Sulfate I, Degradation Product 24 ⇌ H+ + Sulfate + Keratan Sulfate I, Degradation Product 25  (lysosome)
   Genes: GNS
   Evidence: PMID 3196333, 3689314, 3689315

26. Beta-N-Acetylhexosaminidase, Lysosomal, EC 3.2.1.52
   H2O + Keratan Sulfate I, Degradation Product 25 → N-Acetyl-D-Glucosamine + Keratan Sulfate I, Degradation Product 26  (lysosome)
   Genes: (HEXA and HEXB) or HEXA or HEXB
   Evidence: PMID 10336991, 11707436, 12706724, 8993162

27. Beta-Galactosidase, Lysosomal, EC 3.2.1.23
   H2O + Keratan Sulfate I, Degradation Product 26 → D-Galactose + Keratan Sulfate I, Degradation Product 27  (lysosome)
   Genes: (CTSA and GLB1 and GALNS and NEU1) or (CTSA and GLB1)
   Evidence: PMID 11550799, 1755850, 1794986, 1953646, 2111707, 3143362, 39554, 7213753, 7575473, 8985184, 9020182, 9054950

28. N-Acetylglucosamine-6-Sulfatase, Lysosomal, EC 3.1.6.14
   H2O + Keratan Sulfate I, Degradation Product 27 ⇌ H+ + Sulfate + Keratan Sulfate I, Degradation Product 28  (lysosome)
   Genes: GNS
   Evidence: PMID 3196333, 3689314, 3689315

29. Beta-N-Acetylhexosaminidase, Lysosomal, EC 3.2.1.52
   H2O + Keratan Sulfate I, Degradation Product 28 → N-Acetyl-D-Glucosamine + Keratan Sulfate I, Degradation Product 29  (lysosome)
   Genes: HEXA or HEXB or (HEXA and HEXB)
   Evidence: PMID 10336991, 11707436, 12706724, 8993162

30. Beta-Galactosidase, Lysosomal, EC 3.2.1.23
   H2O + Keratan Sulfate I, Degradation Product 29 → D-Galactose + Keratan Sulfate I, Degradation Product 30  (lysosome)
   Genes: (CTSA and GLB1 and GALNS and NEU1) or (CTSA and GLB1)
   Evidence: PMID 11550799, 1755850, 1794986, 1953646, 2111707, 3143362, 39554, 7213753, 7575473, 8985184, 9020182, 9054950

31. N-Acetylglucosamine-6-Sulfatase, Lysosomal, EC 3.1.6.14
   H2O + Keratan Sulfate I, Degradation Product 30 ⇌ H+ + Sulfate + Keratan Sulfate I, Degradation Product 31  (lysosome)
   Genes: GNS
   Evidence: PMID 3196333, 3689314, 3689315

32. Beta-N-Acetylhexosaminidase, Lysosomal, EC 3.2.1.52
   H2O + Keratan Sulfate I, Degradation Product 31 → N-Acetyl-D-Glucosamine + Keratan Sulfate I, Degradation Product 32  (lysosome)
   Genes: HEXA or (HEXA and HEXB)
   Evidence: PMID 10336991, 11707436, 12706724, 8993162

33. Beta-Galactosidase, Lysosomal, EC 3.2.1.23
   H2O + Keratan Sulfate I, Degradation Product 32 → D-Galactose + Keratan Sulfate I, Degradation Product 33  (lysosome)
   Genes: (CTSA and GLB1 and GALNS and NEU1) or (CTSA and GLB1)
   Evidence: PMID 11550799, 1755850, 1794986, 1953646, 2111707, 3143362, 39554, 7213753, 7575473, 8985184, 9020182, 9054950

34. N-Acetylglucosamine-6-Sulfatase, Lysosomal, EC 3.1.6.14
   H2O + Keratan Sulfate I, Degradation Product 33 ⇌ H+ + Sulfate + Keratan Sulfate I, Degradation Product 34  (lysosome)
   Genes: GNS
   Evidence: PMID 3196333, 3689314, 3689315

35. Beta-N-Acetylhexosaminidase, Lysosomal, EC 3.2.1.52
   H2O + Keratan Sulfate I, Degradation Product 34 → N-Acetyl-D-Glucosamine + Keratan Sulfate I, Degradation Product 35  (lysosome)
   Genes: (HEXA and HEXB) or HEXA or HEXB
   Evidence: PMID 10336991, 11707436, 12706724, 8993162

36. Beta-Galactosidase, Lysosomal, EC 3.2.1.23
   H2O + Keratan Sulfate I, Degradation Product 35 → D-Galactose + Keratan Sulfate I, Degradation Product 36  (lysosome)
   Genes: (CTSA and GLB1 and GALNS and NEU1) or (CTSA and GLB1)
   Evidence: PMID 11550799, 1755850, 1794986, 1953646, 2111707, 3143362, 39554, 7213753, 7575473, 8985184, 9020182, 9054950

37. N-Acetylglucosamine-6-Sulfatase, Lysosomal, EC 3.1.6.14
   H2O + Keratan Sulfate I, Degradation Product 36 ⇌ H+ + Sulfate + Keratan Sulfate I, Degradation Product 37  (lysosome)
   Genes: GNS
   Evidence: PMID 3196333, 3689314, 3689315

38. Beta-N-Acetylhexosaminidase, Lysosomal, EC 3.2.1.52
   H2O + Keratan Sulfate I, Degradation Product 37 → N-Acetyl-D-Glucosamine + Keratan Sulfate I, Degradation Product 38  (lysosome)
   Genes: (HEXA and HEXB) or HEXA or HEXB
   Evidence: PMID 10336991, 11707436, 12706724, 8993162

39. Beta-Galactosidase, Lysosomal, EC 3.2.1.23
   H2O + Keratan Sulfate I, Degradation Product 38 → D-Galactose + Keratan Sulfate I, Degradation Product 39  (lysosome)
   Genes: (CTSA and GLB1 and GALNS and NEU1) or (CTSA and GLB1)
   Evidence: PMID 11550799, 1755850, 1794986, 1953646, 2111707, 3143362, 39554, 7213753, 7575473, 8985184, 9020182, 9054950

40. Beta-N-Acetylhexosaminidase, Lysosomal, EC 3.2.1.52
   H2O + Keratan Sulfate I, Degradation Product 39 → N-Acetyl-D-Glucosamine + Keratan Sulfate I, Degradation Product 40  (lysosome)
   Genes: HEXA or HEXB or (HEXA and HEXB)
   Evidence: PMID 10336991, 11707436, 12706724, 8993162

41. Beta-Galactosidase, Lysosomal, EC 3.2.1.23
   H2O + Keratan Sulfate I, Degradation Product 40 → D-Galactose + Keratan Sulfate I, Degradation Product 41  (lysosome)
   Genes: (CTSA and GLB1 and GALNS and NEU1) or (CTSA and GLB1)
   Evidence: PMID 11550799, 1755850, 1794986, 1953646, 2111707, 3143362, 39554, 7213753, 7575473, 8985184, 9020182, 9054950

42. Beta-N-Acetylhexosaminidase, Lysosomal, EC 3.2.1.52
   H2O + Keratan Sulfate I, Degradation Product 41 → (Alpha-D-Mannosyl)2-Beta-D-Mannosyl-N-Acetylglucosamine + N-Acetyl-D-Glucosamine  (lysosome)
   Genes: (HEXA and HEXB) or HEXA or HEXB
   Evidence: PMID 10336991, 11707436, 12706724, 8993162

43. Beta-Galactosidase, Lysosomal, EC 3.2.1.18
   H2O + F1Alpha → D-Galactose + Core 6  (lysosome)
   Genes: (CTSA and GLB1 and GALNS and NEU1) or (CTSA and GLB1)
   Evidence: PMID 11550799, 1755850, 1794986, 1953646, 2111707, 3143362, 39554, 7213753, 7575473, 8985184, 9020182, 9054950

44. N-Acetylglucosaminidase, Lysosomal
   H2O + Core 6 → N-Acetyl-D-Glucosamine + Tn Antigen  (lysosome)
   Note: EC 3.2.1.- This reaction is my best guess at how the GlcNAc-beta-1,6-GalNAc linkage is cleaved. NCD

45. N-Acetylgalactosaminidase, Alpha-, EC 3.2.1.49
   H+ + Uridine Diphosphate + Tn Antigen → Protein-Linked Serine Or Threonine Residue (O-Glycosylation Site) + Uridine-5'-Diphosphate-N-Acetyl-D-Galactosamine  (lysosome)
   Genes: NAGA
   Evidence: PMID 2174888, 2551294
   Note: Alpha-galactosidase B NJ

Genes: FUCA1, CTSA, GLB1, GALNS, NEU1, AGA, HEXA, HEXB, NAGA, GNS